Disulfide bound transfert in Ralstonia solanacearum
Subsystem of Ralstonia solanacearum (kerima01/FluxAnalysis_Ralstonia), a genome-scale metabolic model of Ralstonia solanacearum. It holds 4 reactions and 9 genes.

reaction | equation | compartment | EC | gene rule | PMID
DsbA protein reoxidation reaction aerobic | periplasmic protein disulfide isomerase I reduced [periplasm] + Ubiquinone_8 [cytoplasm] -> periplasmic protein disulfide isomerase I oxidized [periplasm] + Ubiquinol_8 [cytoplasm] | several | - | (RSc0285 and RSc1373) or (RSc1373 and RSp0898) | -
DsbC glutathione thiotransferase | protein disulfide isomerase II oxidized + 2 Reduced_glutathione -> protein disulfide isomerase II reduced + Oxidized_glutathione | periplasm | - | RSc2892 | -
thiol disulfide reductase DsbC | protein disulfide isomerase II oxidized [periplasm] + fused thiol disulfide interchange protein reduced [cytoplasm] <-> protein disulfide isomerase II reduced [periplasm] + fused thiol disulfide interchange protein oxidized [cytoplasm] | several | - | RSc2990 and RSc2892 | -
DsbD_reductase | fused thiol disulfide interchange protein oxidized + Reduced_thioredoxin -> fused thiol disulfide interchange protein reduced + Oxidized_thioredoxin | cytoplasm | - | (RSc2990 and RSc0067) or (RSc2638 and RSc2990) or (RSc2990 and RSc0779) or (RSc1188 and RSc2990) | -